One subsystem of Saccharomyces cerevisiae S288c (NBISweden/workshop_omics_integration), a genome-scale metabolic model of Saccharomyces cerevisiae S288C: 6 reactions and 2 genes.

- CO2 [cytosol] <-> CO2 [golgi apparatus]. CO2 Golgi transport, no gene assigned.
- GDP-D-mannose [cytosol] + GMP [golgi apparatus] -> GDP-D-mannose [golgi apparatus] + GMP [cytosol]. GDP mannose antiport, encoded by VRG4 [YGL225W].
- GDP [golgi apparatus] + H+ [cytosol] <-> GDP [cytosol] + H+ [golgi apparatus]. GDP Golgi transport via proton anitport, no gene assigned.
- Phosphatidylethanolamine yeast specific [cytosol] <-> Phosphatidylethanolamine yeast specific [golgi apparatus]. Phosphatidylethanolamine Golgi transport  yeast specific, no gene assigned.
- Phosphatidylserine yeast specific [cytosol] <-> Phosphatidylserine yeast specific [golgi apparatus]. Phosphatidylserine Golgi transport  yeast specific, no gene assigned.
- UDPgalactose [cytosol] -> UDPgalactose [golgi apparatus]. UDPgalactose transport  Golgi apparatus, encoded by HUT1 [YPL244C].

Genes: VRG4, HUT1

Subsystem: Transport, Golgi Apparatus